Bacteroides_34 (cgj-tang/MAMBO_MCMC_run): Porphyrin and chlorophyll metabolism
Organism: an organism or community that the file does not name
36 reactions and 15 genes.
The model file names no subsystems; reactions are grouped by the subsystem or pathway that their identifiers have in BiGG, VMH, KEGG or MetaCyc, so a group may be only a fragment of its pathway.

1. precorrin-6Y:NADP+ oxidoreductase (rxn03492_c0), EC 1.3.1.54
   NADP + Precorrin 6B ⇌ NADPH + H+ + Precorrin 6A  (cytosol_0)
   Genes: kb|g.2291.peg.1221

2. Nicotinate-nucleotide:dimethylbenzimidazole (rxn02897_c0), EC 2.4.2.21
   Nicotinate ribonucleotide + Dimethylbenzimidazole ⇌ H+ + Niacin + alpha-Ribazole 5'-phosphate  (cytosol_0)
   Genes: kb|g.2291.peg.3959

3. alpha-ribazole 5-phosphate phosphatase (rxn03150_c0), EC 3.1.3.73
   H2O + alpha-Ribazole 5'-phosphate → Phosphate + H+ + alpha-Ribazole  (cytosol_0)
   Genes: (kb|g.2291.peg.3567) or (kb|g.2291.peg.3252)

4. Adenosylcobalamin 5'-phosphate synthase (rxn03538_c0), EC 2.7.8.26
   alpha-Ribazole + Adenosylcobinamide-GDP → GMP + Calomide  (cytosol_0)
   Genes: unknown gene

5. S-Adenosyl-L-methionine:1-precorrin-6Y C5,15-methyltransferase (rxn03491_c0), EC 2.1.1.132
   2 S-Adenosyl-L-methionine + Precorrin 6B ⇌ CO2 + 2 S-Adenosyl-homocysteine + 2 H+ + Precorrin 8  (cytosol_0)
   Genes: (kb|g.2291.peg.562) or (kb|g.2291.peg.562)

6. S-Adenosyl-L-methionine:precorrin-4 C20-methyltransferase (rxn02775_c0), EC 2.1.1.130
   S-Adenosyl-L-methionine + H+ + Precorrin 2 ⇌ S-Adenosyl-homocysteine + Precorrin 3A  (cytosol_0)
   Genes: kb|g.2291.peg.1323

7. rxn07589 (rxn07589_c0), EC 2.1.1.196
   S-Adenosyl-L-methionine + Cobalt-precorrin 7 ⇌ CO2 + S-Adenosyl-homocysteine + Cobalt-precorrin 8  (cytosol_0)
   Genes: kb|g.2291.peg.562

8. rxn07587 (rxn07587_c0), EC 2.1.1.195
   S-Adenosyl-L-methionine + Cobalt-precorrin 5B ⇌ S-Adenosyl-homocysteine + H+ + Cobalt-precorrin 6  (cytosol_0)
   Genes: kb|g.2291.peg.1221

9. S-adenosyl-L-methionine:precorrin-4 C11 methyltransferase (rxn03514_c0), EC 2.1.1.133
   S-Adenosyl-L-methionine + Precorrin 4 ⇌ S-Adenosyl-homocysteine + H+ + Precorrin 5  (cytosol_0)
   Genes: kb|g.2291.peg.1304

10. rxn07588 (rxn07588_c0), EC 2.1.1.-, 2.1.1.132
   S-Adenosyl-L-methionine + Cobalt-precorrin 6B ⇌ S-Adenosyl-homocysteine + H+ + Cobalt-precorrin 7  (cytosol_0)
   Genes: kb|g.2291.peg.562

11. cobalt-precorrin-4 methyltransferase (rxn04048_c0), EC 2.1.1.133
   S-Adenosyl-L-methionine + Cobalt-precorrin 4 ⇌ S-Adenosyl-homocysteine + Cobalt-precorrin 5  (cytosol_0)
   Genes: kb|g.2291.peg.1304

12. S-Adenosyl-L-methionine:precorrin-3B C17-methyltransferase (rxn03513_c0), EC 2.1.1.131
   S-Adenosyl-L-methionine + Precorrin 3B ⇌ S-Adenosyl-homocysteine + 2 H+ + Precorrin 4  (cytosol_0)
   Genes: kb|g.2291.peg.465

13. precorrin-3B C17-methyltransferase (rxn04047_c0), EC 2.1.1.131
   S-Adenosyl-L-methionine + Cobalt-precorrin 3 ⇌ S-Adenosyl-homocysteine + H+ + Cobalt-precorrin 4  (cytosol_0)
   Genes: kb|g.2291.peg.465

14. rxn07586 (rxn07586_c0), EC 3.7.1.12
   H2O + Cobalt-precorrin 5 ⇌ H+ + Acetaldehyde + Cobalt-precorrin 5B  (cytosol_0)
   Genes: kb|g.2291.peg.1304

15. precorrin-6A reductase (rxn04050_c0), EC 1.3.1.54
   NADPH + H+ + Cobalt-precorrin 6 ⇌ NADP + Cobalt-precorrin 6B  (cytosol_0)
   Genes: kb|g.2291.peg.1221

16. precorrin-8X methylmutase (rxn04052_c0), EC 5.4.1.2, 5.4.99.60
   Cobalt-precorrin 8 ⇌ Cobyrinate  (cytosol_0)
   Genes: kb|g.2291.peg.465

17. rxn06979 (rxn06979_c0), EC 6.3.5.11
   2 H2O + 2 ATP + 2 L-Glutamine + Cobyrinate ⇌ 2 ADP + 2 Phosphate + 2 L-Glutamate + 2 H+ + Cob(II)yrinate diamide  (cytosol_0)
   Genes: kb|g.2291.peg.3620

18. L-Glutamate:tRNA(Glu) ligase (AMP-forming) (rxn06937_c0), EC 6.1.1.17, 6.1.1.24
   ATP + L-Glutamate + H+ + tRNA-Glu → PPi + AMP + L-Glutamyl-tRNA-Glu  (cytosol_0)
   Genes: kb|g.2291.peg.3766

19. adenosylcobyric acid synthase (glutamine-hydrolysing) (rxn03540_c0), EC 6.3.5.10
   4 ADP + 4 Phosphate + 4 L-Glutamate + 4 H+ + Adenosylcobyric acid → 4 H2O + 4 ATP + 4 L-Glutamine + Adenosyl cobyrinate diamide  (cytosol_0)
   Genes: unknown gene

20. ATP:cob(I)yrinic acid-a,c-diamide Cobeta-adenosyltransferase (rxn03535_c0), EC 2.5.1.17
   Triphosphate + Adenosyl cobyrinate diamide → ATP + Cob(I)yrinate diamide  (cytosol_0)
   Genes: unknown gene

21. Precorrin 8X 11,12-methylmutase (rxn03512_c0), EC 5.4.1.2, 5.4.99.61
   H+ + Precorrin 8 ⇌ Hydrogenobyrinate  (cytosol_0)
   Genes: kb|g.2291.peg.465

22. L-threonine-O-3-phosphate carboxy-lyase (rxn04385_c0), EC 4.1.1.81
   H+ + L-Threonine phosphate → CO2 + (R)-1-Aminopropan-2-yl phosphate  (cytosol_0)
   Genes: kb|g.2291.peg.3498

23. Coproporphyrinogen:oxygen oxidoreductase(decarboxylating) (rxn02303_c0), EC 1.3.3.3
   O2 + 2 H+ + CoproporphyrinogenIII ⇌ 2 H2O + 2 CO2 + ProtoporphyrinogenIX  (cytosol_0)
   Genes: kb|g.2291.peg.142

24. Protoporphyrin ferro-lyase (rxn00224_c0), EC 4.99.1.1
   Heme + 2 H+ → Protoporphyrin + Fe2+  (cytosol_0)
   Genes: unknown gene

25. Protoporphyrinogen-IX:oxygen oxidoreductase (rxn02304_c0), EC 1.3.3.4
   6 H2O + 2 Protoporphyrin → 3 O2 + 2 ProtoporphyrinogenIX  (cytosol_0)
   Genes: unknown gene

26. Fe(II):oxygen oxidoreductase (rxn00056_c0), EC 1.16.3.1
   O2 + 4 H+ + 4 Fe2+ ⇌ 2 H2O + 4 fe3  (cytosol_0)
   Genes: kb|g.2291.peg.1014

27. S-Adenosyl-L-methionine:uroporphyrin-III C-methyltransferase (rxn02056_c0), EC 4.99.1.4
   Sirohydrochlorin + Fe2+ → 2 H+ + Siroheme  (cytosol_0)
   Genes: unknown gene

28. ATP:cobinamide Cobeta-adenosyltransferase (rxn05029_c0), EC 2.5.1.17
   ATP + Cobinamide → Triphosphate + Adenosyl cobinamide  (cytosol_0)
   Genes: unknown gene

29. rxn04413 (rxn04413_c0), EC 2.7.1.156
   GTP + Adenosyl cobinamide ⇌ GDP + H+ + Adenosyl cobinamide phosphate  (cytosol_0)
   Genes: kb|g.2291.peg.3561

30. Adenosyl cobinamide phosphate guanyltransferase (rxn03537_c0), EC 2.7.7.62
   GTP + H+ + Adenosyl cobinamide phosphate ⇌ PPi + Adenosylcobinamide-GDP  (cytosol_0)
   Genes: kb|g.2291.peg.3561

31. Adenosyl cobinamide kinase (rxn03536_c0), EC 2.7.1.156
   ATP + Adenosyl cobinamide ⇌ ADP + H+ + Adenosyl cobinamide phosphate  (cytosol_0)
   Genes: kb|g.2291.peg.3561

32. adenosylcobyric acid:(R)-1-aminopropan-2-ol ligase (ADP-forming) (rxn05054_c0), EC 6.3.1.10
   ADP + Phosphate + H+ + Adenosyl cobinamide → ATP + 1-Aminopropan-2-ol + Adenosylcobyric acid  (cytosol_0)
   Genes: unknown gene

33. Uroporphyrinogen-III carboxy-lyase (rxn02288_c0), EC 4.1.1.37
   4 CO2 + CoproporphyrinogenIII → 4 H+ + UroporphyrinogenIII  (cytosol_0)
   Genes: unknown gene

34. S-Adenosyl-L-methionine:uroporphyrin-III C-methyltransferase (rxn02287_c0), EC 2.1.1.107
   2 S-Adenosyl-L-methionine + UroporphyrinogenIII → 2 S-Adenosyl-homocysteine + 2 H+ + Precorrin 2  (cytosol_0)
   Genes: unknown gene

35. S-Adenosyl-L-methionine:uroporphyrin-III C-methyltransferase (rxn02774_c0), EC 1.3.1.76
   NAD + Precorrin 2 → NADH + H+ + Sirohydrochlorin  (cytosol_0)
   Genes: unknown gene

36. sirohydrochlorin cobalt-lyase (rxn04045_c0), EC 4.99.1.3
   2 H+ + Co2+ + Sirohydrochlorin ⇌ Cobalt-precorrin 2  (cytosol_0)
   Genes: kb|g.2291.peg.3999

Genes: kb|g.2291.peg.1221, kb|g.2291.peg.1304, kb|g.2291.peg.1323, kb|g.2291.peg.562, kb|g.2291.peg.3959, kb|g.2291.peg.465, kb|g.2291.peg.3999, kb|g.2291.peg.3561, kb|g.2291.peg.3567, kb|g.2291.peg.3252, kb|g.2291.peg.1014, kb|g.2291.peg.3498, kb|g.2291.peg.3620, kb|g.2291.peg.3766, kb|g.2291.peg.142